A KEGG organism pathway
Organism: Bordetella trematum (Prokaryotes > Bacteria > Betaproteobacteria > Bordetella)
Derived from the reference map by orthology, which does not show that the pathway is active here.
Only part of this genome's gene assignments is listed here. (part 1 of 2)

Reaction sequence 1:
Step 1: Oxaloacetate + Propanoyl-CoA <=> 2-Methylcitrate. 2-Methylcitrate + CoA <=> Propanoyl-CoA + Oxaloacetate + H2O (R00931, EC 2.3.3.5). Catalysed by 2-methylcitrate synthase: prpC (SAMEA390648702639).
Step 2: 2-Methylcitrate <=> 2-Methyl-trans-aconitate. 2-Methylcitrate <=> 2-Methyl-trans-aconitate + H2O (R11263, EC 4.2.1.117). Catalysed by 2-methylcitrate dehydratase (2-methyl-trans-aconitate forming): acnA1 (SAMEA390648701960).
Step 3: 2-Methyl-trans-aconitate <=> (Z)-But-2-ene-1,2,3-tricarboxylate (R11264, EC 5.3.3.-). Catalysed by 2-methylaconitate isomerase: mii (SAMEA390648701959).
* Alternative to steps 2-3: 2-Methylcitrate <=> (Z)-But-2-ene-1,2,3-tricarboxylate. 2-Methylcitrate <=> (Z)-But-2-ene-1,2,3-tricarboxylate + H2O (R04424, EC 4.2.1.79). Catalysed by 2-methylcitrate dehydratase: prpD (SAMEA390648702638).
Step 4: (Z)-But-2-ene-1,2,3-tricarboxylate <=> (2S,3R)-3-Hydroxybutane-1,2,3-tricarboxylate. (2S,3R)-3-Hydroxybutane-1,2,3-tricarboxylate <=> (Z)-But-2-ene-1,2,3-tricarboxylate + H2O (R04425, EC 4.2.1.99). Catalysed by aconitate hydratase 2 / 2-methylisocitrate dehydratase: acnB (SAMEA390648700009); aconitate hydratase A / 2-methylisocitrate dehydratase: acnA3 (SAMEA390648700012), acnA4 (SAMEA390648702420).
Step 5: (2S,3R)-3-Hydroxybutane-1,2,3-tricarboxylate <=> Succinate. (2S,3R)-3-Hydroxybutane-1,2,3-tricarboxylate <=> Pyruvate + Succinate (R00409, EC 4.1.3.30). Catalysed by isocitrate/methylisocitrate lyase: aceA (SAMEA390648704149); methylisocitrate lyase: prpB_1 (SAMEA390648702421), prpB_2 (SAMEA390648702640).
Step 6: Succinate <=> Fumarate. Quinone + Succinate <=> Hydroquinone + Fumarate (R02164, EC 1.3.5.1). Catalysed by succinate dehydrogenase flavoprotein subunit: sdhA (SAMEA390648702645); succinate dehydrogenase iron-sulfur subunit: sdhB (SAMEA390648702646); succinate dehydrogenase cytochrome b subunit: sdhC (SAMEA390648702643); succinate dehydrogenase membrane anchor subunit: sdhD (SAMEA390648702644).
Step 7: Fumarate <=> (S)-Malate. (S)-Malate <=> Fumarate + H2O (R01082, EC 4.2.1.2). Catalysed by fumarate hydratase, class I: fumB (SAMEA390648700449); fumarate hydratase subunit alpha: ttdA (SAMEA390648700268); fumarate hydratase subunit beta: fumC_1 (SAMEA390648700269); fumarate hydratase, class II: fumC_2 (SAMEA390648700418).
Step 8: (S)-Malate <=> Oxaloacetate. (S)-Malate + NAD+ <=> Oxaloacetate + NADH + H+ (R00342, EC 1.1.1.37). Catalysed by malate dehydrogenase: mdh (SAMEA390648702641). Alternatively: (S)-Malate + Quinone <=> Oxaloacetate + Hydroquinone (R00361, EC 1.1.5.4). Catalysed by malate dehydrogenase (quinone): mqo (SAMEA390648704208).

Reaction sequence 2:
Step 1: L-Aspartate <=> 4-Phospho-L-aspartate. ATP + L-Aspartate <=> ADP + 4-Phospho-L-aspartate (R00480, EC 2.7.2.4). Catalysed by aspartate kinase: ask (SAMEA390648700054).
Step 2: 4-Phospho-L-aspartate <=> L-Aspartate 4-semialdehyde. L-Aspartate 4-semialdehyde + Orthophosphate + NADP+ <=> 4-Phospho-L-aspartate + NADPH + H+ (R02291, EC 1.2.1.11). Catalysed by aspartate-semialdehyde dehydrogenase: asd (SAMEA390648703945).
Step 3: L-Aspartate 4-semialdehyde <=> L-2,4-Diaminobutanoate. L-Glutamate + L-Aspartate 4-semialdehyde <=> 2-Oxoglutarate + L-2,4-Diaminobutanoate (R06977, EC 2.6.1.76). Catalysed by diaminobutyrate-2-oxoglutarate transaminase: ectB (SAMEA390648704058).
Step 4: L-2,4-Diaminobutanoate <=> N(gamma)-Acetyldiaminobutyrate. L-2,4-Diaminobutanoate + Acetyl-CoA <=> N(gamma)-Acetyldiaminobutyrate + CoA (R06978, EC 2.3.1.178). Catalysed by L-2,4-diaminobutyric acid acetyltransferase: ectA (SAMEA390648704059).
Step 5: N(gamma)-Acetyldiaminobutyrate <=> Ectoine. N(gamma)-Acetyldiaminobutyrate <=> H2O + Ectoine (R06979, EC 4.2.1.108). Catalysed by L-ectoine synthase: ectC (SAMEA390648704057).

Reaction sequence 3:
Step 1: D-Fructose 6-phosphate + D-Glyceraldehyde 3-phosphate <=> D-Erythrose 4-phosphate + D-Xylulose 5-phosphate (R01067, EC 2.2.1.1). Catalysed by transketolase: tkt (SAMEA390648702172).
Step 2: D-Erythrose 4-phosphate + D-Fructose 6-phosphate <=> Sedoheptulose 7-phosphate + D-Glyceraldehyde 3-phosphate. Sedoheptulose 7-phosphate + D-Glyceraldehyde 3-phosphate <=> D-Erythrose 4-phosphate + D-Fructose 6-phosphate (R08575, EC 2.2.1.2). Catalysed by transaldolase: talB (SAMEA390648702250).
Step 3: Sedoheptulose 7-phosphate + D-Glyceraldehyde 3-phosphate <=> D-Ribose 5-phosphate + D-Xylulose 5-phosphate (R01641, EC 2.2.1.1). Catalysed by transketolase: tkt.
Step 4: D-Xylulose 5-phosphate <=> D-Ribulose 5-phosphate. D-Ribulose 5-phosphate <=> D-Xylulose 5-phosphate (R01529, EC 5.1.3.1). Catalysed by ribulose-phosphate 3-epimerase: cbbeP (SAMEA390648700949).
Step 5: D-Ribulose 5-phosphate <=> D-Ribose 5-phosphate. D-Ribose 5-phosphate <=> D-Ribulose 5-phosphate (R01056, EC 5.3.1.6). Catalysed by ribose 5-phosphate isomerase B: rpiB (SAMEA390648701893).

Reaction sequence 4:
Step 1: Catechol <=> cis,cis-Muconate. Catechol + Oxygen <=> cis,cis-Muconate (R00817, EC 1.13.11.1). Catalysed by catechol 1,2-dioxygenase: catA2 (SAMEA390648701946).
Step 2: cis,cis-Muconate <=> (S)-5-Oxo-2,5-dihydrofuran-2-acetate (R06989, EC 5.5.1.1). Catalysed by muconate cycloisomerase: catB1 (SAMEA390648701947), catB3_1 (SAMEA390648702396), catB3_2 (SAMEA390648702879).
Step 3: (S)-5-Oxo-2,5-dihydrofuran-2-acetate <=> 2-Oxo-2,3-dihydrofuran-5-acetate (R06990, EC 5.3.3.4). Catalysed by muconolactone D-isomerase: catC2 (SAMEA390648701550).
Step 4: 2-Oxo-2,3-dihydrofuran-5-acetate <=> 3-Oxoadipate. 2-Oxo-2,3-dihydrofuran-5-acetate + H2O <=> 3-Oxoadipate (R02991, EC 3.1.1.24). Catalysed by 3-oxoadipate enol-lactonase: catD2 (SAMEA390648701548).

Reaction sequence 5:
Step 1: Acetyl-CoA <=> Acetyl phosphate. Acetyl-CoA + Orthophosphate <=> CoA + Acetyl phosphate (R00230, EC 2.3.1.8). Catalysed by phosphate acetyltransferase: pta (SAMEA390648702185).
Step 2: Acetyl phosphate <=> Acetate. ATP + Acetate <=> ADP + Acetyl phosphate (R00315, EC 2.7.2.1). Catalysed by acetate kinase: ackA (SAMEA390648702184).

Reaction sequence 6 (genes listed for only part of it):
Step 1: CO2 + D-Ribulose 1,5-bisphosphate <=> 3-Phospho-D-glycerate. Reaction R00024.
Step 2: 3-Phospho-D-glycerate <=> 3-Phospho-D-glyceroyl phosphate. ATP + 3-Phospho-D-glycerate <=> ADP + 3-Phospho-D-glyceroyl phosphate (R01512, EC 2.7.2.3). Catalysed by phosphoglycerate kinase: pgk (SAMEA390648702174).
Step 3: 3-Phospho-D-glyceroyl phosphate <=> D-Glyceraldehyde 3-phosphate. D-Glyceraldehyde 3-phosphate + Orthophosphate + NAD+ <=> 3-Phospho-D-glyceroyl phosphate + NADH + H+ (R01061, EC 1.2.1.12). Catalysed by glyceraldehyde 3-phosphate dehydrogenase (phosphorylating): gap (SAMEA390648702173).
Step 4: D-Glyceraldehyde 3-phosphate <=> Glycerone phosphate (R01015, EC 5.3.1.1). Catalysed by triosephosphate isomerase (TIM): tpiA (SAMEA390648700194).
Step 5: D-Glyceraldehyde 3-phosphate + Glycerone phosphate <=> D-Fructose 1,6-bisphosphate. D-Fructose 1,6-bisphosphate <=> Glycerone phosphate + D-Glyceraldehyde 3-phosphate (R01068, EC 4.1.2.13). Catalysed by fructose-bisphosphate aldolase, class II: cbbA (SAMEA390648702212).
Step 6: D-Fructose 1,6-bisphosphate <=> D-Fructose 6-phosphate. D-Fructose 1,6-bisphosphate + H2O <=> D-Fructose 6-phosphate + Orthophosphate (R00762, EC 3.1.3.11). Catalysed by fructose-1,6-bisphosphatase I: fbp (SAMEA390648703718).
Step 7: D-Fructose 6-phosphate + D-Glyceraldehyde 3-phosphate <=> D-Erythrose 4-phosphate + D-Xylulose 5-phosphate. Reaction R01067 (tkt), as in step 1 of reaction sequence 3.
Step 8: D-Erythrose 4-phosphate + Glycerone phosphate <=> Sedoheptulose 1,7-bisphosphate. Sedoheptulose 1,7-bisphosphate <=> Glycerone phosphate + D-Erythrose 4-phosphate (R01829, EC 4.1.2.13). Catalysed by fructose-bisphosphate aldolase, class II: cbbA.
Step 9: From the product of step 7: D-Erythrose 4-phosphate + D-Fructose 6-phosphate <=> Sedoheptulose 7-phosphate + D-Glyceraldehyde 3-phosphate. Reaction R08575 (talB), as in step 2 of reaction sequence 3.
Step 10: From the product of step 8: Sedoheptulose 1,7-bisphosphate <=> Sedoheptulose 7-phosphate. Reaction R01845.
Step 11: Sedoheptulose 7-phosphate + D-Glyceraldehyde 3-phosphate <=> D-Ribose 5-phosphate + D-Xylulose 5-phosphate. Reaction R01641 (tkt), as in step 3 of reaction sequence 3.
Step 12: D-Ribose 5-phosphate <=> D-Ribulose 5-phosphate. Reaction R01056 (rpiB), as in step 5 of reaction sequence 3.
Step 13: From the product of step 11: D-Xylulose 5-phosphate <=> D-Ribulose 5-phosphate. Reaction R01529 (cbbeP), as in step 4 of reaction sequence 3.
Step 14: D-Ribulose 5-phosphate <=> D-Ribulose 1,5-bisphosphate. Reaction R01523.

Reaction sequence 7 (genes listed for only part of it):
Step 1: Acetyl-CoA <=> Pyruvate. Reaction R01196.
Step 2: Pyruvate <=> Phosphoenolpyruvate. ATP + Pyruvate + H2O <=> AMP + Phosphoenolpyruvate + Orthophosphate (R00199, EC 2.7.9.2). Catalysed by pyruvate, water dikinase: ppsA (SAMEA390648703401).
Step 3: Phosphoenolpyruvate <=> Oxaloacetate. Orthophosphate + Oxaloacetate <=> H2O + Phosphoenolpyruvate + CO2 (R00345, EC 4.1.1.31). Catalysed by phosphoenolpyruvate carboxylase: ppc (SAMEA390648701557).
Step 4: Oxaloacetate <=> (S)-Malate. Reaction R00342 (mdh), as in step 8 of reaction sequence 1.
Step 5: (S)-Malate <=> Fumarate. Reaction R01082 (fumB, ttdA, fumC_1, fumC_2), as in step 7 of reaction sequence 1.
Step 6: Fumarate <=> Succinate. Reaction R02164 (sdhA, sdhB, sdhC, sdhD), as in step 6 of reaction sequence 1.
Step 7: Succinate <=> Succinyl-CoA. ATP + Succinate + CoA <=> ADP + Orthophosphate + Succinyl-CoA (R00405, EC 6.2.1.5). Catalysed by succinyl-CoA synthetase alpha subunit: sucD (SAMEA390648703985); succinyl-CoA synthetase beta subunit: sucC (SAMEA390648703986).
Step 8: Succinyl-CoA <=> Succinate semialdehyde. Reaction R09280.
Step 9: Succinate semialdehyde <=> 4-Hydroxybutanoic acid. Reaction R09281.
Step 10: 4-Hydroxybutanoic acid <=> 4-Hydroxybutyryl-CoA. Reaction R09279.
Step 11: 4-Hydroxybutyryl-CoA <=> Crotonoyl-CoA. Reaction R10782.
Step 12: Crotonoyl-CoA <=> (S)-3-Hydroxybutanoyl-CoA. (S)-3-Hydroxybutanoyl-CoA <=> Crotonoyl-CoA + H2O (R03026, EC 4.2.1.17). Catalysed by enoyl-CoA hydratase: echA8_3 (SAMEA390648700939); 3-hydroxyacyl-CoA dehydrogenase / enoyl-CoA hydratase / 3-hydroxybutyryl-CoA epimerase: fadB2_1 (SAMEA390648700039).
Step 13: (S)-3-Hydroxybutanoyl-CoA <=> Acetoacetyl-CoA. (S)-3-Hydroxybutanoyl-CoA + NAD+ <=> Acetoacetyl-CoA + NADH + H+ (R01975, EC 1.1.1.35). Catalysed by 3-hydroxyacyl-CoA dehydrogenase / enoyl-CoA hydratase / 3-hydroxybutyryl-CoA epimerase: fadB2_1; 3-hydroxyacyl-CoA dehydrogenase: phbB (SAMEA390648700040), fadB1_1 (SAMEA390648701705), fadB (SAMEA390648701760), fadB1_2 (SAMEA390648703267).
Step 14: Acetoacetyl-CoA <=> Acetyl-CoA. 2 Acetyl-CoA <=> CoA + Acetoacetyl-CoA (R00238, EC 2.3.1.16, 2.3.1.9). Catalysed by acetyl-CoA C-acetyltransferase: phbA (SAMEA390648700038), thlA (SAMEA390648701151), fadA5_1 (SAMEA390648701706), SAMEA390648701919, bktB_1 (SAMEA390648702870), fadA5_2 (SAMEA390648703268), bktB_2 (SAMEA390648704178); acetyl-CoA acyltransferase: pcaF_2 (SAMEA390648700041), fadA2 (SAMEA390648701312).

Reaction sequence 8 (genes listed for only part of it):
Step 1: Acetyl-CoA <=> Pyruvate. Reaction R01196 or R10866.
Step 2: Pyruvate <=> Phosphoenolpyruvate. Reaction R00199 (ppsA), as in step 2 of reaction sequence 7.
Step 3: Phosphoenolpyruvate <=> Oxaloacetate. Reaction R00345 (ppc), as in step 3 of reaction sequence 7.
Step 4: Oxaloacetate <=> (S)-Malate. Reaction R00342 (mdh), as in step 8 of reaction sequence 1.
Step 5: (S)-Malate <=> Fumarate. Reaction R01082 (fumB, ttdA, fumC_1, fumC_2), as in step 7 of reaction sequence 1.
Step 6: Fumarate <=> Succinate. Reaction R02164 (sdhA, sdhB, sdhC, sdhD), as in step 6 of reaction sequence 1.
Step 7: Succinate <=> Succinyl-CoA. Reaction R00405 (sucD, sucC), as in step 7 of reaction sequence 7.
Step 8: Succinyl-CoA <=> 2-Oxoglutarate. Reaction R01197.
Step 9: 2-Oxoglutarate <=> Isocitrate. Isocitrate + NADP+ <=> 2-Oxoglutarate + CO2 + NADPH + H+ (R00267, EC 1.1.1.42). Catalysed by isocitrate dehydrogenase: icd_1 (SAMEA390648700240), icd_2 (SAMEA390648703240).
Step 10: Isocitrate <=> cis-Aconitate. Isocitrate <=> cis-Aconitate + H2O (R01900, EC 4.2.1.3). Catalysed by aconitate hydratase: acnA3, acnA4; aconitate hydratase 2 / 2-methylisocitrate dehydratase: acnB.
Step 11: cis-Aconitate <=> Citrate. Citrate <=> cis-Aconitate + H2O (R01325, EC 4.2.1.3). Catalysed by aconitate hydratase: acnA3, acnA4; aconitate hydratase 2 / 2-methylisocitrate dehydratase: acnB.
Step 12: Citrate <=> (3S)-Citryl-CoA. Reaction R01322.
Step 13: (3S)-Citryl-CoA <=> Oxaloacetate + Acetyl-CoA. Reaction R00354.

Reaction sequence 9 (genes listed for only part of it):
Step 1: beta-D-Glucose 6-phosphate <=> D-Glucono-1,5-lactone 6-phosphate. Reaction R02736 or R10907.
Step 2: D-Glucono-1,5-lactone 6-phosphate <=> 6-Phospho-D-gluconate. Reaction R02035.
Step 3: 6-Phospho-D-gluconate <=> D-Ribulose 5-phosphate. Reaction R01528 or R10221.
Step 4: D-Ribulose 5-phosphate <=> D-Xylulose 5-phosphate. Reaction R01529 (cbbeP), as in step 4 of reaction sequence 3.
Step 5: From the product of step 3: D-Ribulose 5-phosphate <=> D-Ribose 5-phosphate. Reaction R01056 (rpiB), as in step 5 of reaction sequence 3.
Step 6: D-Ribose 5-phosphate + D-Xylulose 5-phosphate <=> Sedoheptulose 7-phosphate + D-Glyceraldehyde 3-phosphate. Reaction R01641 (tkt), as in step 3 of reaction sequence 3.
Step 7: Sedoheptulose 7-phosphate + D-Glyceraldehyde 3-phosphate <=> D-Erythrose 4-phosphate + D-Fructose 6-phosphate. Reaction R08575 (talB), as in step 2 of reaction sequence 3.
Step 8: D-Erythrose 4-phosphate + D-Xylulose 5-phosphate <=> D-Fructose 6-phosphate + D-Glyceraldehyde 3-phosphate. Reaction R01067 (tkt), as in step 1 of reaction sequence 3.
Step 9: D-Fructose 6-phosphate <=> alpha-D-Glucose 6-phosphate. alpha-D-Glucose 6-phosphate <=> D-Fructose 6-phosphate (R13199, EC 5.3.1.9). Catalysed by glucose-6-phosphate isomerase: pgi (SAMEA390648701809).
Step 10: alpha-D-Glucose 6-phosphate <=> beta-D-Glucose 6-phosphate (R02739, EC 5.3.1.9). Catalysed by glucose-6-phosphate isomerase: pgi.

Reaction sequence 10 (genes listed for only part of it):
Step 1: Phenylacetic acid <=> Phenylacetyl-CoA. ATP + Phenylacetic acid + CoA <=> AMP + Diphosphate + Phenylacetyl-CoA (R02539, EC 6.2.1.30). Catalysed by phenylacetate-CoA ligase: paaK_2 (SAMEA390648703811).
Step 2: Phenylacetyl-CoA <=> 2-(1,2-Epoxy-1,2-dihydrophenyl)acetyl-CoA. Phenylacetyl-CoA + Oxygen + NADPH + H+ <=> 2-(1,2-Epoxy-1,2-dihydrophenyl)acetyl-CoA + H2O + NADP+ (R09838, EC 1.14.13.149). Catalysed by ring-1,2-phenylacetyl-CoA epoxidase subunit PaaA: paaA (SAMEA390648703819); ring-1,2-phenylacetyl-CoA epoxidase subunit PaaB: paaB (SAMEA390648703818); ring-1,2-phenylacetyl-CoA epoxidase subunit PaaC: paaC (SAMEA390648703817); ring-1,2-phenylacetyl-CoA epoxidase subunit PaaD: paaD (SAMEA390648703816); ring-1,2-phenylacetyl-CoA epoxidase subunit PaaE: paaE (SAMEA390648703815).
Step 3: 2-(1,2-Epoxy-1,2-dihydrophenyl)acetyl-CoA <=> 2-Oxepin-2(3H)-ylideneacetyl-CoA (R09837, EC 5.3.3.18). Catalysed by 2-(1,2-epoxy-1,2-dihydrophenyl)acetyl-CoA isomerase: echA8_1 (SAMEA390648700437), fcbB2 (SAMEA390648701314), fcbB1 (SAMEA390648702878), paaG (SAMEA390648703813).
Step 4: 2-Oxepin-2(3H)-ylideneacetyl-CoA <=> 3-Oxo-5,6-dehydrosuberyl-CoA semialdehyde. Reaction R09836.
Step 5: 3-Oxo-5,6-dehydrosuberyl-CoA semialdehyde <=> 3-Oxo-5,6-dehydrosuberyl-CoA. Reaction R09820.
Step 6: 3-Oxo-5,6-dehydrosuberyl-CoA <=> 5-Carboxy-2-pentenoyl-CoA. 3-Oxo-5,6-dehydrosuberyl-CoA + CoA <=> 5-Carboxy-2-pentenoyl-CoA + Acetyl-CoA (R09839, EC 2.3.1.223). Catalysed by 2-(1,2-epoxy-1,2-dihydrophenyl)acetyl-CoA isomerase: echA8_1, fcbB2, fcbB1, paaG.
Step 7: 5-Carboxy-2-pentenoyl-CoA <=> (3S)-3-Hydroxyadipyl-CoA. 5-Carboxy-2-pentenoyl-CoA + H2O <=> (3S)-3-Hydroxyadipyl-CoA (R06942, EC 4.2.1.17). Catalysed by enoyl-CoA hydratase: echA8_3; 3-hydroxyacyl-CoA dehydrogenase / enoyl-CoA hydratase / 3-hydroxybutyryl-CoA epimerase: fadB2_1.
Step 8: (3S)-3-Hydroxyadipyl-CoA <=> 3-Oxoadipyl-CoA. (3S)-3-Hydroxyadipyl-CoA + NAD+ <=> 3-Oxoadipyl-CoA + NADH + H+ (R06941, EC 1.1.1.157, 1.1.1.35). Catalysed by 3-hydroxybutyryl-CoA dehydrogenase: dcaH (SAMEA390648700909), paaH (SAMEA390648701556); 3-hydroxyacyl-CoA dehydrogenase / enoyl-CoA hydratase / 3-hydroxybutyryl-CoA epimerase: fadB2_1.
Step 9: 3-Oxoadipyl-CoA <=> Succinyl-CoA. Succinyl-CoA + Acetyl-CoA <=> CoA + 3-Oxoadipyl-CoA (R00829, EC 2.3.1.16, 2.3.1.174). Catalysed by acetyl-CoA acyltransferase: pcaF_2, fadA2; 3-oxoadipyl-CoA thiolase: paaJ (SAMEA390648703635).

Reaction sequence 11 (genes listed for only part of it):
Step 1: L-Lysine <=> 5-Aminopentanamide. Reaction R00449.
Step 2: 5-Aminopentanamide <=> 5-Aminopentanoate. Reaction R02273.
Step 3: 5-Aminopentanoate <=> 5-Oxopentanoate. 5-Aminopentanoate + 2-Oxoglutarate <=> 5-Oxopentanoate + L-Glutamate (R02274, EC 2.6.1.48). Catalysed by 4-aminobutyrate aminotransferase / (S)-3-amino-2-methylpropionate transaminase / 5-aminovalerate transaminase: goaG2_2 (SAMEA390648701509), goaG1 (SAMEA390648703047).
Step 4: 5-Oxopentanoate <=> Glutarate. 5-Oxopentanoate + NAD+ + H2O <=> Glutarate + NADH + H+ (R02401, EC 1.2.1.20). Catalysed by succinate-semialdehyde dehydrogenase / glutarate-semialdehyde dehydrogenase: gabD_1 (SAMEA390648700030), gabD_2 (SAMEA390648701270), gabD_3 (SAMEA390648701992).
Step 5: Glutarate + 2-Oxoglutarate <=> (S)-2-Hydroxyglutarate + Succinate. Reaction R12216.
Step 6: (S)-2-Hydroxyglutarate <=> 2-Oxoglutarate. Reaction R12217.
Step 7: From the product of step 4: Glutarate <=> Glutaryl-CoA. Glutarate + Succinyl-CoA <=> Glutaryl-CoA + Succinate (R13035, EC 2.8.3.-). Catalysed by glutaryl-CoA transferase: frc_6 (SAMEA390648700910).
Step 8: Glutaryl-CoA <=> Crotonoyl-CoA. Glutaryl-CoA + Electron-transferring flavoprotein <=> Crotonoyl-CoA + Reduced electron-transferring flavoprotein + CO2 (R02488, EC 1.3.8.6). Catalysed by glutaryl-CoA dehydrogenase: gcdH (SAMEA390648702227).
Step 9: Crotonoyl-CoA <=> (S)-3-Hydroxybutanoyl-CoA. Reaction R03026 (echA8_3, fadB2_1), as in step 12 of reaction sequence 7.
Step 10: (S)-3-Hydroxybutanoyl-CoA <=> Acetoacetyl-CoA. Reaction R01975 (fadB2_1, phbB, fadB1_1, fadB, fadB1_2), as in step 13 of reaction sequence 7.
Step 11: Acetoacetyl-CoA <=> Acetyl-CoA. Reaction R00238 (phbA, thlA, fadA5_1, SAMEA390648701919, bktB_1, fadA5_2, bktB_2, pcaF_2, fadA2), as in step 14 of reaction sequence 7.

Reaction sequence 12 (genes listed for only part of it):
Step 1: Benzoate <=> (1R,6S)-1,6-Dihydroxycyclohexa-2,4-diene-1-carboxylate. Reaction R05621.
Step 2: (1R,6S)-1,6-Dihydroxycyclohexa-2,4-diene-1-carboxylate <=> Catechol. (1R,6S)-1,6-Dihydroxycyclohexa-2,4-diene-1-carboxylate + NAD+ <=> Catechol + NADH + CO2 + H+ (R00813, EC 1.3.1.25). Catalysed by dihydroxycyclohexadiene carboxylate dehydrogenase: benD (SAMEA390648701944).
Step 3: New starting compound: Toluate <=> cis-1,2-Dihydroxy-4-methylcyclohexa-3,5-diene-1-carboxylate. Reaction R05290.
Step 4: cis-1,2-Dihydroxy-4-methylcyclohexa-3,5-diene-1-carboxylate <=> 4-Methylcatechol. cis-1,2-Dihydroxy-4-methylcyclohexa-3,5-diene-1-carboxylate + NAD+ <=> 4-Methylcatechol + CO2 + NADH + H+ (R05292, EC 1.3.1.67). Catalysed by dihydroxycyclohexadiene carboxylate dehydrogenase: benD.
Step 5: New starting compound: o-Toluate <=> 1,2-Dihydroxy-6-methylcyclohexa-3,5-dienecarboxylate. Reaction R05428.
Step 6: 1,2-Dihydroxy-6-methylcyclohexa-3,5-dienecarboxylate <=> 2,3-Dihydroxytoluene. 1,2-Dihydroxy-6-methylcyclohexa-3,5-dienecarboxylate + NAD+ <=> 2,3-Dihydroxytoluene + NADH + CO2 + H+ (R05314, EC 1.3.1.68). Catalysed by dihydroxycyclohexadiene carboxylate dehydrogenase: benD.
Step 7: New starting compound: m-Methylbenzoate <=> 1,6-Dihydroxy-5-methylcyclohexa-2,4-dienecarboxylate. Reaction R05665.
Step 8: 1,6-Dihydroxy-5-methylcyclohexa-2,4-dienecarboxylate <=> 2,3-Dihydroxytoluene. 1,6-Dihydroxy-5-methylcyclohexa-2,4-dienecarboxylate + NAD+ <=> 2,3-Dihydroxytoluene + CO2 + NADH + H+ (R05309, EC 1.3.1.-). Catalysed by dihydroxycyclohexadiene carboxylate dehydrogenase: benD.

Reaction sequence 13 (genes listed for only part of it):
Step 1: Nitrate <=> Nitrite. Nitrite + Acceptor + H2O <=> Nitrate + Reduced acceptor (R00798, EC 1.7.99.-). Catalysed by nitrate reductase / nitrite oxidoreductase, alpha subunit: narG2 (SAMEA390648701325); nitrate reductase / nitrite oxidoreductase, beta subunit: narH2 (SAMEA390648701324); nitrate reductase gamma subunit: narI2 (SAMEA390648701322). Alternatively: Nitrate + Hydroquinone <=> Nitrite + Quinone + H2O (R09497, EC 1.7.5.1). Catalysed by nitrate reductase / nitrite oxidoreductase, alpha subunit: narG2; nitrate reductase / nitrite oxidoreductase, beta subunit: narH2; nitrate reductase gamma subunit: narI2.
Step 2: Nitrite <=> Ammonia. Reaction R00787 or R05712.

Further reactions:
* Acetyl-CoA <=> Malonyl-CoA. ATP + Acetyl-CoA + HCO3- <=> ADP + Orthophosphate + Malonyl-CoA (R00742, EC 6.4.1.2). Catalysed by acetyl-CoA carboxylase, biotin carboxylase subunit: accC_1 (SAMEA390648700726), accC_2 (SAMEA390648701058), accC_3 (SAMEA390648701756); acetyl-CoA carboxylase carboxyl transferase subunit alpha: accA (SAMEA390648700056); acetyl-CoA carboxylase carboxyl transferase subunit beta: accD (SAMEA390648702552); acetyl-CoA carboxylase biotin carboxyl carrier protein: accB_1 (SAMEA390648700727), accB_2 (SAMEA390648701059), SAMEA390648701757.
* 3-Hydroxypropionyl-CoA <=> Propenoyl-CoA. 3-Hydroxypropionyl-CoA <=> Propenoyl-CoA + H2O (R03045, EC 4.2.1.17). Catalysed by enoyl-CoA hydratase: echA8_3; 3-hydroxyacyl-CoA dehydrogenase / enoyl-CoA hydratase / 3-hydroxybutyryl-CoA epimerase: fadB2_1.
* Propenoyl-CoA <=> Propanoyl-CoA. Propanoyl-CoA + NADP+ <=> Propenoyl-CoA + NADPH + H+ (R00919, EC 1.3.1.-). Catalysed by acrylyl-CoA reductase (NADPH): yhdH_1 (SAMEA390648701615), yhdH_2 (SAMEA390648703931).
* Catechol <=> 2-Hydroxymuconate semialdehyde. Catechol + Oxygen <=> 2-Hydroxymuconate semialdehyde (R00816, EC 1.13.11.2). Catalysed by catechol 2,3-dioxygenase: SAMEA390648700181.
* 2-Hydroxymuconate <=> gamma-Oxalocrotonate (R03966, EC 5.3.2.6). Catalysed by 4-oxalocrotonate tautomerase: SAMEA390648701623, xylH (SAMEA390648704185).
* 4-Methylcatechol <=> 2-Hydroxy-5-methyl-cis,cis-muconic semialdehyde. 4-Methylcatechol + Oxygen <=> 2-Hydroxy-5-methyl-cis,cis-muconic semialdehyde (R05295, EC 1.13.11.2). Catalysed by catechol 2,3-dioxygenase: SAMEA390648700181.
* 2-Hydroxy-5-methyl-cis,cis-muconate <=> 2-Oxo-5-methyl-cis-muconate (R05389, EC 5.3.2.6). Catalysed by 4-oxalocrotonate tautomerase: SAMEA390648701623, xylH.
* Acetoacetyl-CoA <=> (R)-3-Hydroxybutanoyl-CoA. (R)-3-Hydroxybutanoyl-CoA + NADP+ <=> Acetoacetyl-CoA + NADPH + H+ (R01977, EC 1.1.1.36). Catalysed by acetoacetyl-CoA reductase: fabG_14 (SAMEA390648702702), fabG_17 (SAMEA390648703362).
* Oxaloacetate + Acetyl-CoA <=> Citrate. Citrate + CoA <=> Acetyl-CoA + H2O + Oxaloacetate (R00351, EC 2.3.3.1, 2.3.3.5). Catalysed by citrate synthase: gltA2 (SAMEA390648702163), gltA (SAMEA390648702648); 2-methylcitrate synthase: prpC.
* Isocitrate <=> Oxalosuccinate. Isocitrate + NADP+ <=> Oxalosuccinate + NADPH + H+ (R01899, EC 1.1.1.42). Catalysed by isocitrate dehydrogenase: icd_1, icd_2.
* Oxalosuccinate <=> 2-Oxoglutarate. Oxalosuccinate <=> 2-Oxoglutarate + CO2 (R00268, EC 1.1.1.42). Catalysed by isocitrate dehydrogenase: icd_1, icd_2.
* 2-Oxoglutarate <=> L-Glutamate. L-Glutamate + NADP+ + H2O <=> 2-Oxoglutarate + Ammonia + NADPH + H+ (R00248, EC 1.4.1.13, 1.4.1.3, 1.4.1.4). Catalysed by glutamate dehydrogenase (NAD(P)+): gdhA_2 (SAMEA390648703385); glutamate dehydrogenase (NADP+): gdhA_1 (SAMEA390648700894); glutamate synthase (NADPH) large chain: aspB (SAMEA390648701045); glutamate synthase (NADPH) small chain: gltD (SAMEA390648701046).
* 2-Oxoadipate <=> (R)-2-Hydroxyglutarate. 2-Oxoadipate + Oxygen <=> (R)-2-Hydroxyglutarate + CO2 (R13011, EC 1.13.11.93). Catalysed by 2-oxoadipate dioxygenase/decarboxylase: SAMEA390648700993.
* Glycine <=> L-Serine. 5,10-Methylenetetrahydrofolate + Glycine + H2O <=> Tetrahydrofolate + L-Serine (R00945, EC 2.1.2.1). Catalysed by glycine hydroxymethyltransferase: glyA_1 (SAMEA390648700693), glyA_2 (SAMEA390648702939).
* Hydroxypyruvate <=> D-Glycerate. D-Glycerate + NAD+ <=> Hydroxypyruvate + NADH + H+ (R01388, EC 1.1.1.26, 1.1.1.81). Catalysed by glyoxylate reductase: ghrB_2 (SAMEA390648702387); glyoxylate/hydroxypyruvate reductase: ghrA (SAMEA390648703041).
* D-Glycerate <=> 2-Phospho-D-glycerate. D-Glycerate + ATP <=> 2-Phospho-D-glycerate + ADP (R08572, EC 2.7.1.165). Catalysed by glycerate 2-kinase: garK (SAMEA390648700471).
* 2-Phospho-D-glycerate <=> Phosphoenolpyruvate. 2-Phospho-D-glycerate <=> Phosphoenolpyruvate + H2O (R00658, EC 4.2.1.11). Catalysed by enolase 1/2/3: eno (SAMEA390648702617).
* trans-Cinnamate <=> cis-3-(3-Carboxyethenyl)-3,5-cyclohexadiene-1,2-diol. trans-Cinnamate + Oxygen + NADH + H+ <=> cis-3-(3-Carboxyethenyl)-3,5-cyclohexadiene-1,2-diol + NAD+ (R06783, EC 1.14.12.19). Catalysed by 3-phenylpropionate/trans-cinnamate dioxygenase ferredoxin reductase component: camA (SAMEA390648702391).
* trans-3-Hydroxycinnamate <=> trans-2,3-Dihydroxycinnamate. trans-3-Hydroxycinnamate + Oxygen + NADH + H+ <=> trans-2,3-Dihydroxycinnamate + H2O + NAD+ (R06787, EC 1.14.13.127). Catalysed by 3-(3-hydroxy-phenyl)propionate hydroxylase: mhpA (SAMEA390648701822).
* Acetate <=> Acetyl-CoA. ATP + Acetate + CoA <=> AMP + Diphosphate + Acetyl-CoA (R00235, EC 6.2.1.1). Catalysed by acetyl-CoA synthetase: acsA (SAMEA390648702598), bclA_2 (SAMEA390648702622).
* 10-Formyltetrahydrofolate <=> 5,10-Methenyltetrahydrofolate. 5,10-Methenyltetrahydrofolate + H2O <=> 10-Formyltetrahydrofolate + H+ (R01655, EC 3.5.4.9). Catalysed by methylenetetrahydrofolate dehydrogenase (NADP+) / methenyltetrahydrofolate cyclohydrolase: folD (SAMEA390648703490).
* 5,10-Methenyltetrahydrofolate <=> 5,10-Methylenetetrahydrofolate. 5,10-Methylenetetrahydrofolate + NADP+ <=> 5,10-Methenyltetrahydrofolate + NADPH (R01220, EC 1.5.1.5). Catalysed by methylenetetrahydrofolate dehydrogenase (NADP+) / methenyltetrahydrofolate cyclohydrolase: folD.
* 5,10-Methylenetetrahydrofolate <=> 5-Methyltetrahydrofolate. 5-Methyltetrahydrofolate + NAD+ <=> 5,10-Methylenetetrahydrofolate + NADH + H+ (R07168, EC 1.5.1.54). Catalysed by methylenetetrahydrofolate reductase (NADH): metF_1 (SAMEA390648701404), metF_2 (SAMEA390648702859).
* Maleic acid <=> Fumarate (R01087, EC 5.2.1.1). Catalysed by maleate isomerase: SAMEA390648701697.
* (2R)-3-Sulfolactate <=> 3-Sulfopyruvate. (2R)-3-Sulfolactate + NAD+ <=> 3-Sulfopyruvate + NADH + H+ (R07136, EC 1.1.1.37). Catalysed by malate dehydrogenase: mdh.
* D-Galactonate <=> 2-Dehydro-3-deoxy-D-galactonate. D-Galactonate <=> 2-Dehydro-3-deoxy-D-galactonate + H2O (R03033, EC 4.2.1.6). Catalysed by galactonate dehydratase: dgoD (SAMEA390648700632).
* D-Altronate <=> 2-Dehydro-3-deoxy-D-gluconate. D-Altronate <=> 2-Dehydro-3-deoxy-D-gluconate + H2O (R01540, EC 4.2.1.7). Catalysed by altronate dehydratase small subunit: SAMEA390648701883; altronate dehydratase large subunit: garD (SAMEA390648701884).
* 3-Oxopropanoate <=> Acetyl-CoA. 3-Oxopropanoate + CoA + NAD+ <=> Acetyl-CoA + CO2 + NADH + H+ (R00705, EC 1.2.1.18, 1.2.1.27). Catalysed by malonate-semialdehyde dehydrogenase (acetylating) / methylmalonate-semialdehyde dehydrogenase: mmsA_1 (SAMEA390648701792), mmsA_2 (SAMEA390648702586), mmsA_3 (SAMEA390648702892).
* 3-Oxopropanoate <=> Acetyl-CoA. 3-Oxopropanoate + CoA + NADP+ <=> Acetyl-CoA + CO2 + NADPH + H+ (R00706, EC 1.2.1.18). Catalysed by malonate-semialdehyde dehydrogenase (acetylating) / methylmalonate-semialdehyde dehydrogenase: mmsA_1, mmsA_2, mmsA_3.
* (S)-Malate <=> Pyruvate + CO2. (S)-Malate + NADP+ <=> Pyruvate + CO2 + NADPH + H+ (R00216, EC 1.1.1.40). Catalysed by malate dehydrogenase (oxaloacetate-decarboxylating)(NADP+): maeB_1 (SAMEA390648701212), maeB2 (SAMEA390648702168), maeB_2 (SAMEA390648702678).
* Sulfite <=> Hydrogen sulfide. Hydrogen sulfide + 3 NADP+ + 3 H2O <=> Sulfite + 3 NADPH + 3 H+ (R00858, EC 1.8.1.2). Catalysed by sulfite reductase (NADPH) flavoprotein alpha-component: cysJ (SAMEA390648704118); sulfite reductase (NADPH) hemoprotein beta-component: cysI (SAMEA390648701543).
* N(alpha)-Acetyl-L-2,4-diaminobutyrate <=> L-2,4-Diaminobutanoate. N(alpha)-Acetyl-L-2,4-diaminobutyrate + H2O <=> L-2,4-Diaminobutanoate + Acetate (R09801, EC 3.5.1.125). Catalysed by N2-acetyl-L-2,4-diaminobutanoate deacetylase: SAMEA390648703342.
* 3-(Methylthio)propanoyl-CoA <=> 3-(Methylthio)acryloyl-CoA. 3-(Methylthio)propanoyl-CoA + Acceptor <=> 3-(Methylthio)acryloyl-CoA + Reduced acceptor (R11130, EC 1.3.99.41). Catalysed by 3-(methylsulfanyl)propanoyl-CoA dehydrogenase: SAMEA390648703296, SAMEA390648703832.
* Toluene <=> Benzyl alcohol. Benzyl alcohol + 2 Oxidized ferredoxin + H2O <=> Toluene + Oxygen + 2 Reduced ferredoxin + 2 H+ (R02550, EC 1.14.15.26, 1.14.13.-). Catalysed by toluene monooxygenase electron transfer component: dmpP_1 (SAMEA390648701722).
* Thiosulfate <=> Tetrathionate. 2 Thiosulfate + 2 Ferricytochrome c <=> Tetrathionate + 2 Ferrocytochrome c (R00029, EC 1.8.2.2). Catalysed by thiosulfate dehydrogenase: SAMEA390648700115, SAMEA390648703346.
* Acetaldehyde <=> Acetate. Acetaldehyde + NAD+ + H2O <=> Acetate + NADH + H+ (R00710, EC 1.2.1.3). Catalysed by aldehyde dehydrogenase (NAD+): puuC (SAMEA390648701173).
* Acetate <=> Acetyl-CoA. ATP + Acetate + CoA <=> ADP + Acetyl-CoA + Orthophosphate (R00229, EC 6.2.1.13). Catalysed by acetate---CoA ligase (ADP-forming): SAMEA390648701755, SAMEA390648703333.
* Acetaldehyde <=> Acetate. Acetaldehyde + NADP+ + H2O <=> Acetate + NADPH + H+ (R00711, EC 1.2.1.-). Catalysed by aldehyde dehydrogenase: acoD (SAMEA390648702060).
* Glycolate <=> Glyoxylate. Glycolate + NADP+ <=> Glyoxylate + NADPH + H+ (R00465, EC 1.1.1.79). Catalysed by glyoxylate/hydroxypyruvate reductase: ghrA.
* Glycolate <=> Glyoxylate. Glycolate + Oxygen <=> Glyoxylate + Hydrogen peroxide (R00475, EC 1.1.3.15). Catalysed by glycolate dehydrogenase FAD-linked subunit: glcD1 (SAMEA390648703711); glycolate dehydrogenase FAD-binding subunit: glcE (SAMEA390648703710); glycolate dehydrogenase iron-sulfur subunit: glcF (SAMEA390648703709).
* Glycolate <=> Glyoxylate. Glycolate + Acceptor <=> Glyoxylate + Reduced acceptor (R00476, EC 1.1.99.14). Catalysed by glycolate dehydrogenase FAD-linked subunit: glcD1; glycolate dehydrogenase FAD-binding subunit: glcE; glycolate dehydrogenase iron-sulfur subunit: glcF.
* Glycolate <=> Glyoxylate. Glycolate + NAD+ <=> Glyoxylate + NADH + H+ (R00717, EC 1.1.1.26). Catalysed by glyoxylate reductase: ghrB_2.
* Succinate <=> Succinyl-CoA. Succinyl-CoA + Acetate <=> Acetyl-CoA + Succinate (R10343, EC 2.8.3.18). Catalysed by succinyl-CoA:acetate CoA-transferase: scpC_1 (SAMEA390648700004).
* Fumarate + Acetoacetate <=> 4-Fumarylacetoacetate. Acetoacetate + Fumarate <=> 4-Fumarylacetoacetate + H2O (R01364, EC 3.7.1.2). Catalysed by fumarylacetoacetase: fah (SAMEA390648701818).
* (S)-Malate <=> Glyoxylate. (S)-Malate + CoA <=> Acetyl-CoA + H2O + Glyoxylate (R00472, EC 2.3.3.9). Catalysed by malate synthase: glcB (SAMEA390648701343).
* Pyruvate <=> Phosphoenolpyruvate. ATP + Pyruvate <=> ADP + Phosphoenolpyruvate (R00200, EC 2.7.1.40). Catalysed by pyruvate kinase: pykA (SAMEA390648700470).
* Phosphonoacetaldehyde <=> Acetaldehyde. Phosphonoacetaldehyde + H2O <=> Acetaldehyde + Orthophosphate (R00747, EC 3.11.1.1). Catalysed by phosphonoacetaldehyde hydrolase: phnX (SAMEA390648702668).
* Pyruvate <=> Acetyl-CoA. Pyruvate + CoA + NAD+ <=> Acetyl-CoA + CO2 + NADH + H+ (R00209, EC 1.2.1.104). Catalysed by pyruvate dehydrogenase E1 component: aceE_1 (SAMEA390648702679), aceE_2 (SAMEA390648702693), aceE_3 (SAMEA390648703487); dihydrolipoyl dehydrogenase: odhL (SAMEA390648702683), pdhD_1 (SAMEA390648703134), pdhD_2 (SAMEA390648703145), lpdA (SAMEA390648703483); pyruvate dehydrogenase E2 component (dihydrolipoyllysine-residue acetyltransferase): aceF_1 (SAMEA390648703485), aceF_2 (SAMEA390648703486).
* Pyruvate + Succinate semialdehyde <=> 2,4-Dihydroxyhept-2-enedioate. Succinate semialdehyde + Pyruvate <=> 2,4-Dihydroxyhept-2-enedioate (R01647, EC 4.1.2.52). Catalysed by 4-hydroxy-2-oxoheptanedioate aldolase: hpaI (SAMEA390648703658).
* Succinate semialdehyde <=> Succinate. Succinate semialdehyde + NAD+ + H2O <=> Succinate + NADH + H+ (R00713, EC 1.2.1.16). Catalysed by succinate-semialdehyde dehydrogenase / glutarate-semialdehyde dehydrogenase: gabD_1, gabD_2, gabD_3.
* Succinate semialdehyde <=> Succinate. Succinate semialdehyde + NADP+ + H2O <=> Succinate + NADPH + H+ (R00714, EC 1.2.1.16, 1.2.1.79). Catalysed by succinate-semialdehyde dehydrogenase / glutarate-semialdehyde dehydrogenase: gabD_1, gabD_2, gabD_3.

The pathway described above: Microbial metabolism in diverse environments - Bordetella trematum
KEGG pathway btrm01120
Class: Pathway map
